Gut microbiome atlas model msp_0726: Tryptophan metabolism
Organism: Prevotella sp. CAG:755 (metagenomic species pangenome msp_0726)
3 reactions.
The model file names no subsystems; reactions are grouped by the subsystem or pathway that their identifiers have in BiGG, VMH, KEGG or MetaCyc, so a group may be only a fragment of its pathway.

- H2O + NAD + Indoleacetaldehyde => NADH + 2 H+ + Indoleacetate in the cytosol. Indole-3-acetaldehyde:NAD+ oxidoreductase (EC 1.2.1.3), no gene assigned.
- 2 H2O + 3-Indoleacetonitrile <=> NH3 + Indoleacetate in the cytosol. 3-Indoleacetonitrile aminohydrolase (EC 3.5.5.1), no gene assigned.
- H2O + NAD + 5-Hydroxyindoleacetaldehyde => NADH + 2 H+ + 5-Hydroxyindoleacetate in the cytosol. 5-Hydroxyindoleacetaldehyde:NAD+ oxidoreductase (EC 1.2.1.3), no gene assigned.